Reactions with no subsystem in an organism or community that the file does not name (part 3 of 3)
Subsystem of Oscillatoria_nigro-viridis_PCC_7112_net_KBase_model (jackmeersman/ComputationalBiologyResearch), a genome-scale metabolic model of an organism or community that the file does not name. It holds 341 reactions and 357 genes.

231. Ferrocytochrome-c:oxygen oxidoreductase, EC 1.7.2.1, 1.9.3.1
   O2 + 4 H+ + 4 Cytochrome c2+ ⇌ 2 H2O + 4 Cytochrome c3+  (cytosol_0)
   Genes: ((kb|g.26006.CDS.3348 or kb|g.26006.CDS.1812)) or ((kb|g.26006.CDS.1695 or kb|g.26006.CDS.3468)) or ((kb|g.26006.CDS.3291 or kb|g.26006.CDS.1644))

232. ATP:[protein]-L-tyrosine O-phosphotransferase (receptor-type), EC 2.7.10.1, 2.7.10.2, 2.7.12.1
   ATP + Protein tyrosine ⇌ ADP + Protein tyrosine phosphate  (cytosol_0)
   Genes: kb|g.26006.CDS.769 or kb|g.26006.CDS.3515

233. alpha-D-Hexose 1-phosphate 1,6-phosphomutase, EC 5.4.2.2
   alpha-D-Hexose 1-phosphate ⇌ alpha-D-Hexose 6-phosphate  (cytosol_0)
   Genes: kb|g.26006.CDS.1521

234. aldehyde dehydrogenase (aminoacetaldehyde, NAD)
   H2O + NAD + Aminoacetaldehyde → NADH + Glycine + 2 H+  (cytosol_0)
   Genes: kb|g.26006.CDS.3743 or kb|g.26006.CDS.6357

235. Acetyl-CoA:maltose O-acetyltransferase, EC 2.3.1.79
   Acetyl-CoA + Maltose → CoA + Acetyl-maltose  (cytosol_0)
   Genes: kb|g.26006.CDS.4460

236. aminopeptidase, EC 3.4.13.18
   H2O + Ala-Leu → L-Alanine + L-Leucine  (cytosol_0)
   Genes: ((kb|g.26006.CDS.5187 or kb|g.26006.CDS.6362)) or ((kb|g.26006.CDS.2906)) or ((kb|g.26006.CDS.7543)) or ((kb|g.26006.CDS.7543))

237. 3',5'-Cyclic-nucleotide 5'-nucleotidohydrolase, EC 3.1.4.17
   H2O + 3',5'-Cyclic nucleotide ⇌ Nucleoside 5'-phosphate  (cytosol_0)
   Genes: kb|g.26006.CDS.5201

238. 7,8-Dihydrobiopterin:NADP+ oxidoreductase, EC 1.1.1.153
   NADP + 7,8-Dihydrobiopterin ⇌ NADPH + H+ + Sepiapterin  (cytosol_0)
   Genes: kb|g.26006.CDS.1397

239. Secondary_alcohol:NAD+ oxidoreductase, EC 1.1.1.1
   NAD + Secondary alcohol ⇌ NADH + H+ + Ketone  (cytosol_0)
   Genes: kb|g.26006.CDS.2120 or kb|g.26006.CDS.6009

240. FACOAL170(anteiso), EC 6.2.1.3
   ATP + CoA + fa12 → PPi + AMP + fa12coa  (cytosol_0)
   Genes: kb|g.26006.CDS.6490 or kb|g.26006.CDS.4361 or kb|g.26006.CDS.1611 or kb|g.26006.CDS.6630 or kb|g.26006.CDS.1057 or kb|g.26006.CDS.6358 or kb|g.26006.CDS.1416 or kb|g.26006.CDS.1628 or kb|g.26006.CDS.6667 or kb|g.26006.CDS.686 or kb|g.26006.CDS.6920 or kb|g.26006.CDS.2173 or kb|g.26006.CDS.6545 or kb|g.26006.CDS.1843 or kb|g.26006.CDS.6570 or kb|g.26006.CDS.4322 or kb|g.26006.CDS.1547 or kb|g.26006.CDS.7400 or kb|g.26006.CDS.5478 or kb|g.26006.CDS.6860

241. 2-octaprenyl-6-methoxyphenol hydroxylase
   O2 + 2-Octaprenyl-6-methoxyphenol → H2O + 2-Octaprenyl-6-methoxy-1,4-benzoquinone  (cytosol_0)
   Genes: kb|g.26006.CDS.4202

242. Protein biosynthesis
   → Protein biosynthesis  (cytosol_0)
   Genes: (kb|g.26006.CDS.1104) and (kb|g.26006.CDS.5328) and (kb|g.26006.CDS.4425) and (kb|g.26006.CDS.2040) and (kb|g.26006.CDS.4669) and (kb|g.26006.CDS.3846) and (kb|g.26006.CDS.4908) and (kb|g.26006.CDS.920) and (kb|g.26006.CDS.5664) and (kb|g.26006.CDS.6873) and (kb|g.26006.CDS.226) and (kb|g.26006.CDS.1734) and (kb|g.26006.CDS.7889) and (kb|g.26006.CDS.742) and (kb|g.26006.CDS.1028) and (kb|g.26006.CDS.7544) and (kb|g.26006.CDS.1288) and (kb|g.26006.CDS.1130) and (kb|g.26006.CDS.6468) and (kb|g.26006.CDS.6796) and (kb|g.26006.CDS.312) and (kb|g.26006.CDS.3068) and (kb|g.26006.CDS.6541) and (kb|g.26006.CDS.6907) and (kb|g.26006.CDS.1558) and (kb|g.26006.CDS.6823) and (kb|g.26006.CDS.1576) and (kb|g.26006.CDS.6573) and (kb|g.26006.CDS.6003) and (kb|g.26006.CDS.4708) and (kb|g.26006.CDS.5737) and (kb|g.26006.CDS.4368) and (kb|g.26006.CDS.3419) and (kb|g.26006.CDS.6305) and (kb|g.26006.CDS.7490) and (kb|g.26006.CDS.1985) and (kb|g.26006.CDS.6578) and (kb|g.26006.CDS.1639) and (kb|g.26006.CDS.7220) and (kb|g.26006.CDS.6928) and (kb|g.26006.CDS.6722) and (kb|g.26006.CDS.127) and (kb|g.26006.CDS.6378) and (kb|g.26006.CDS.7537) and (kb|g.26006.CDS.456) and (kb|g.26006.CDS.6889) and (kb|g.26006.CDS.6554) and (kb|g.26006.CDS.6199) and (kb|g.26006.CDS.5005) and (kb|g.26006.CDS.6591) and (kb|g.26006.CDS.6376) and (kb|g.26006.CDS.3579) and (kb|g.26006.CDS.6824) and (kb|g.26006.CDS.7225) and (kb|g.26006.CDS.3175) and (kb|g.26006.CDS.4720) and (kb|g.26006.CDS.6452) and (kb|g.26006.CDS.2541) and (kb|g.26006.CDS.4412) and (kb|g.26006.CDS.4907) and (kb|g.26006.CDS.3601) and (kb|g.26006.CDS.6390) and (kb|g.26006.CDS.2304) and (kb|g.26006.CDS.1826) and (kb|g.26006.CDS.6379) and (kb|g.26006.CDS.2651) and (kb|g.26006.CDS.6052) and (kb|g.26006.CDS.6324) and (kb|g.26006.CDS.6719) and (kb|g.26006.CDS.4450) and (kb|g.26006.CDS.775) and (kb|g.26006.CDS.6096) and (kb|g.26006.CDS.6755) and (kb|g.26006.CDS.5450)

243. L valine carboxy lyase 2 methylpropanamine forming, EC 4.1.1.14
   H+ + L-Valine ⇌ CO2 + Isobutylamine  (cytosol_0)
   Genes: kb|g.26006.CDS.302

244. D-Amino acid dehydrogenase, EC 1.4.99.1
   H2O + FAD + H+ + D-Alanine ⇌ NH3 + Pyruvate + FADH2  (cytosol_0)
   Genes: kb|g.26006.CDS.2161

245. pyruvate ferredoxin oxidoreductase, EC 1.2.7.1
   CO2 + Acetyl-CoA + H+ + Reducedferredoxin ⇌ CoA + Pyruvate + Oxidizedferredoxin  (cytosol_0)
   Genes: kb|g.26006.CDS.1816

246. 2-Acetolactate pyruvate-lyase (carboxylating), EC 2.2.1.6
   TPP + ALCTT ⇌ Pyruvate + 2-Hydroxyethyl-ThPP  (cytosol_0)
   Genes: (kb|g.26006.CDS.1851) and (kb|g.26006.CDS.1437)

247. 3 deoxy D manno octulosonate D arabinose lyase pyruvate forming, EC 4.1.2.23
   D-Arabinose + Pyruvate → KDO  (cytosol_0)
   Genes: unknown gene

248. (S)-2-Aceto-2-hydroxybutanoate pyruvate-lyase (carboxylating), EC 2.2.1.6
   2-Oxobutyrate + 2-Hydroxyethyl-ThPP ⇌ TPP + 2-Aceto-2-hydroxybutanoate  (cytosol_0)
   Genes: (kb|g.26006.CDS.1437) and (kb|g.26006.CDS.1851)

249. sulphite reductase, EC 1.8.7.1
   3 H2O + H2S + 3 Oxidizedferredoxin ⇌ 6 H+ + Sulfite + 3 Reducedferredoxin  (cytosol_0)
   Genes: kb|g.26006.CDS.914

250. Adenosine 3 5 bisphosphate 3 phosphohydrolase, EC 3.1.3.7
   H2O + Adenosine 3-5-bisphosphate → Phosphate + AMP  (cytosol_0)
   Genes: kb|g.26006.CDS.5300 or kb|g.26006.CDS.3754

251. fatty-acid--CoA ligase (hexadecenoate), peroxisomal
   ATP + CoA + hexadecenoate → PPi + AMP + Hexadecenoyl-CoA  (cytosol_0)
   Genes: kb|g.26006.CDS.1547 or kb|g.26006.CDS.4322 or kb|g.26006.CDS.5478 or kb|g.26006.CDS.7400 or kb|g.26006.CDS.6860 or kb|g.26006.CDS.6570 or kb|g.26006.CDS.1628 or kb|g.26006.CDS.1416 or kb|g.26006.CDS.6358 or kb|g.26006.CDS.686 or kb|g.26006.CDS.6667 or kb|g.26006.CDS.6920 or kb|g.26006.CDS.1843 or kb|g.26006.CDS.6545 or kb|g.26006.CDS.2173 or kb|g.26006.CDS.6490 or kb|g.26006.CDS.1611 or kb|g.26006.CDS.4361 or kb|g.26006.CDS.6630 or kb|g.26006.CDS.1057

252. UDPglucosamine 4-epimerase, EC 5.1.3.16
   UDP-glucosamine ⇌ UDP-galactosamine  (cytosol_0)
   Genes: kb|g.26006.CDS.426 or kb|g.26006.CDS.4112

253. 3-Phospho-D-glyceroyl phosphate phosphohydrolase, EC 3.6.1.7
   H2O + 1,3-Bisphospho-D-glycerate → Phosphate + H+ + 3-Phosphoglycerate  (cytosol_0)
   Genes: kb|g.26006.CDS.4099

254. 2-Acetolactate methylmutase, EC 5.4.99.3
   ALCTT ⇌ 2-Oxo-3-hydroxyisovalerate  (cytosol_0)
   Genes: kb|g.26006.CDS.2353

255. ATP:erythritol 4-phosphotransferase, EC 2.7.1.27
   ATP + Phycite ⇌ ADP + D-Erythritol 4-phosphate  (cytosol_0)
   Genes: kb|g.26006.CDS.3626

256. 3-Oxooctodecanoyl-ACP:malonyl-[acyl-carrier-protein] C-acyltransferase (decarboxylating), EC 2.3.1.0
   hexadecanoyl-acp + Malonyl-acyl-carrierprotein- → CO2 + ACP + 3-Oxooctodecanoyl-ACP  (cytosol_0)
   Genes: (kb|g.26006.CDS.1111 or kb|g.26006.CDS.2428) and (kb|g.26006.CDS.713 or kb|g.26006.CDS.1080 or kb|g.26006.CDS.646)

257. 3-Hydroxyoctodecanoyl-ACP:NADP+ oxidoreductase, EC 1.1.1.0
   NADPH + H+ + 3-Oxooctodecanoyl-ACP ⇌ NADP + 3-Hydroxyoctodecanoyl-ACP  (cytosol_0)
   Genes: kb|g.26006.CDS.6887 or kb|g.26006.CDS.7196 or kb|g.26006.CDS.3857 or kb|g.26006.CDS.3184 or kb|g.26006.CDS.5566 or kb|g.26006.CDS.716 or kb|g.26006.CDS.2721 or kb|g.26006.CDS.3050 or kb|g.26006.CDS.4741 or kb|g.26006.CDS.7429 or kb|g.26006.CDS.7004

258. UDPglucose:gibberellin 2-O-beta-D-glucosyltransferase, EC 2.4.1.176
   UDP-glucose + Gibberellin ⇌ UDP + Gibberellin 2-O-beta-D-glucoside  (cytosol_0)
   Genes: kb|g.26006.CDS.1919 or kb|g.26006.CDS.1722 or kb|g.26006.CDS.1365 or kb|g.26006.CDS.1215

259. isopentadecanoyl-lipoteichoic acid synthesis (n=24), linked, N-acetylglucosamine substituted, EC 2.7.8.-
   24 UDP-N-acetylglucosamine + Isopentadecanoyllipoteichoic acid (n=24), linked, unsubstituted ⇌ 24 UDP + Isopentadecanoyllipoteichoic acid (n=24), linked, N-acetyl-D-glucosamine  (cytosol_0)
   Genes: kb|g.26006.CDS.2345

260. rxn04132
   H2O + 5-Hydroxyisourate → CO2 + H+ + (R)-Allantoin  (cytosol_0)
   Genes: unknown gene

261. ATP:viomycin O-phosphotransferase, EC 2.7.1.103
   ATP + Viomycin ⇌ ADP + H+ + O-Phosphoviomycin  (cytosol_0)
   Genes: kb|g.26006.CDS.7420

262. Se-Adenosylselenohomocysteine hydrolase, EC 3.3.1.1
   H2O + Se-Adenosylselenohomocysteine ⇌ Adenosine + Selenohomocysteine  (cytosol_0)
   Genes: kb|g.26006.CDS.3457

263. methanol hydrogen peroxide oxidoreductase, EC 1.11.1.21, 1.11.1.6, 1.11.1.7
   H2O2 + Methanol ⇌ 2 H2O + Formaldehyde  (cytosol_0)
   Genes: kb|g.26006.CDS.5434 or kb|g.26006.CDS.7779

264. formaldehyde:NAD+ oxidoreductase (mycothiol-formylating), EC 1.2.1.-, 1.2.1.66
   NAD + Formaldehyde + Mycothiol ⇌ NADH + H+ + S-Formylmycothiol  (cytosol_0)
   Genes: kb|g.26006.CDS.7215

265. 2 dehydropantoate formaldehyde lyase 3 methyl 2 oxobutanoate forming, EC 2.1.2.11, 4.1.2.12
   2-Dehydropantoate ⇌ Formaldehyde + 3-Methyl-2-oxobutanoate  (cytosol_0)
   Genes: kb|g.26006.CDS.5409

266. ATP:protein-L-histidine N(pi)-phosphotransferase, EC 2.7.13.1
   ATP + Protein histidine ⇌ ADP + H+ + Protein N-pros-phosphohistidine  (cytosol_0)
   Genes: kb|g.26006.CDS.6830

267. isoheptadecanoyl-lipoteichoic acid synthesis (n=24), linked, N-acetylglucosamine substituted, EC 2.7.8.-
   24 UDP-N-acetylglucosamine + Isoheptadecanoyllipoteichoic acid (n=24), linked, unsubstituted ⇌ 24 UDP + Isoheptadecanoyllipoteichoic acid (n=24), linked, N-acetyl-D-glucosamine  (cytosol_0)
   Genes: kb|g.26006.CDS.2345

268. UDPglucose:trans-4-hydroxycinnamate 4-O-beta-D-glucosyltransferase, EC 2.4.1.126
   UDP-glucose + 4-Coumarate ⇌ UDP + 4-O-beta-D-Glucosyl-4-hydroxycinnamate  (cytosol_0)
   Genes: kb|g.26006.CDS.5856

269. FACOAL140(ISO), EC 6.2.1.3
   ATP + CoA + fa1 → PPi + AMP + fa1coa  (cytosol_0)
   Genes: kb|g.26006.CDS.1611 or kb|g.26006.CDS.4361 or kb|g.26006.CDS.6490 or kb|g.26006.CDS.1057 or kb|g.26006.CDS.6630 or kb|g.26006.CDS.686 or kb|g.26006.CDS.6667 or kb|g.26006.CDS.1628 or kb|g.26006.CDS.1416 or kb|g.26006.CDS.6358 or kb|g.26006.CDS.6545 or kb|g.26006.CDS.1843 or kb|g.26006.CDS.2173 or kb|g.26006.CDS.6920 or kb|g.26006.CDS.6570 or kb|g.26006.CDS.1547 or kb|g.26006.CDS.4322 or kb|g.26006.CDS.6860 or kb|g.26006.CDS.5478 or kb|g.26006.CDS.7400

270. Dimethylallyl-diphosphate:aspulvinone-E dimethylallyltransferase, EC 2.5.1.35
   2 DMAPP + Aspulvinone E ⇌ 2 PPi + 2 H+ + Aspulvinone H  (cytosol_0)
   Genes: kb|g.26006.CDS.2719

271. rxn11599, EC 3.5.2.6
   H+ + Benzylpenicilloic acid ⇌ H2O + Penicillin G  (cytosol_0)
   Genes: kb|g.26006.CDS.6513 or kb|g.26006.CDS.2174 or kb|g.26006.CDS.5713 or kb|g.26006.CDS.1168

272. Glycolate oxidase
   Glycolate + Ubiquinone-8 ⇌ Glyoxalate + Ubiquinol-8  (cytosol_0)
   Genes: (kb|g.26006.CDS.796) and (kb|g.26006.CDS.990) and (kb|g.26006.CDS.5547)

273. aldehyde dehydrogenase (glyoxylate, NAD)
   H2O + NAD + Glyoxalate ⇌ NADH + 2 H+ + Oxalate  (cytosol_0)
   Genes: kb|g.26006.CDS.6357 or kb|g.26006.CDS.3743

274. PPTT, EC 2.5.1.-, 2.5.1.33
   Isopentenyldiphosphate + pendp → PPi + H+ + all-trans-Hexaprenyl diphosphate  (cytosol_0)
   Genes: kb|g.26006.CDS.5147

275. trans-hexaprenyltranstransferase, EC 2.5.1.-, 2.5.1.30
   Isopentenyldiphosphate + all-trans-Hexaprenyl diphosphate → PPi + H+ + all-trans-Heptaprenyl diphosphate  (cytosol_0)
   Genes: kb|g.26006.CDS.5147

276. rxn12008, EC 2.5.1.-
   Isopentenyldiphosphate + all-trans-Heptaprenyl diphosphate → PPi + H+ + Farnesylfarnesylgeraniol  (cytosol_0)
   Genes: kb|g.26006.CDS.5147

277. E octaprenyl diphosphate isopentenyl diphosphate octaprenyltranstransferase, EC 2.5.1.-, 2.5.1.84, 2.5.1.85
   Isopentenyldiphosphate + Farnesylfarnesylgeraniol → PPi + H+ + Solanesyl diphosphate  (cytosol_0)
   Genes: kb|g.26006.CDS.5147

278. Nitrous-oxide:(acceptor) oxidoreductase (NO-forming), EC 1.7.99.7
   Quinol + 2 NO ⇌ H2O + Chinone + Nitrous oxide  (cytosol_0)
   Genes: kb|g.26006.CDS.957

279. 4-methyl-trans-pent-2-enoyl-ACP:NAD+ oxidoreductase (A-specific), EC 1.3.1.0
   NADH + H+ + 4-methyl-trans-pent-2-enoyl-ACP → NAD + 4-methyl-pentanoyl-ACP  (cytosol_0)
   Genes: kb|g.26006.CDS.6031

280. 4-methyl-pentanoyl-ACP:malonyl-[acyl-carrier-protein] C-acyltransferase (decarboxylating), EC 2.3.1.0
   Malonyl-acyl-carrierprotein- + 4-methyl-pentanoyl-ACP → CO2 + ACP + 6-methyl-3-oxo-heptanoyl-ACP  (cytosol_0)
   Genes: (kb|g.26006.CDS.1080 or kb|g.26006.CDS.713 or kb|g.26006.CDS.646) and (kb|g.26006.CDS.1111 or kb|g.26006.CDS.2428)

281. 6-methyl-3-oxo-heptanoyl-ACP:NADP+ oxidoreductase, EC 1.1.1.0
   NADPH + H+ + 6-methyl-3-oxo-heptanoyl-ACP ⇌ NADP + 6-methyl-3-hydroxy-heptanoyl-ACP  (cytosol_0)
   Genes: kb|g.26006.CDS.3050 or kb|g.26006.CDS.2721 or kb|g.26006.CDS.716 or kb|g.26006.CDS.7004 or kb|g.26006.CDS.7429 or kb|g.26006.CDS.4741 or kb|g.26006.CDS.7196 or kb|g.26006.CDS.6887 or kb|g.26006.CDS.5566 or kb|g.26006.CDS.3184 or kb|g.26006.CDS.3857

282. 12-methyl-trans-tridec-2-enoyl-ACP:NAD+ oxidoreductase (A-specific), EC 1.3.1.0
   NADH + H+ + 12-methyl-trans-tridec-2-enoyl-ACP → NAD + 12-methyl-tridecanoyl-ACP  (cytosol_0)
   Genes: kb|g.26006.CDS.6031

283. 12-methyl-tridecanoyl-ACP:malonyl-[acyl-carrier-protein] C-acyltransferase (decarboxylating), EC 2.3.1.0
   Malonyl-acyl-carrierprotein- + 12-methyl-tridecanoyl-ACP → CO2 + ACP + 14-methyl-3-oxo-pentadecanoyl-ACP  (cytosol_0)
   Genes: (kb|g.26006.CDS.646 or kb|g.26006.CDS.713 or kb|g.26006.CDS.1080) and (kb|g.26006.CDS.1111 or kb|g.26006.CDS.2428)

284. 14-methyl-3-oxo-pentadecanoyl-ACP:NADP+ oxidoreductase, EC 1.1.1.0
   NADPH + H+ + 14-methyl-3-oxo-pentadecanoyl-ACP ⇌ NADP + 14-methyl-3-hydroxy-pentadecanoyl-ACP  (cytosol_0)
   Genes: kb|g.26006.CDS.5566 or kb|g.26006.CDS.3184 or kb|g.26006.CDS.3857 or kb|g.26006.CDS.7196 or kb|g.26006.CDS.6887 or kb|g.26006.CDS.7429 or kb|g.26006.CDS.7004 or kb|g.26006.CDS.4741 or kb|g.26006.CDS.3050 or kb|g.26006.CDS.2721 or kb|g.26006.CDS.716

285. [Protein]-L-serine epimerase, EC 5.1.1.16
   Protein serine ⇌ [Protein]-D-serine  (cytosol_0)
   Genes: kb|g.26006.CDS.2456

286. Glycerone phosphate phosphohydrolase (alkaline optimum), EC 3.1.3.1, 3.1.3.2
   H2O + Glycerone-phosphate → Phosphate + Glycerone  (cytosol_0)
   Genes: kb|g.26006.CDS.5087 or kb|g.26006.CDS.5470 or kb|g.26006.CDS.280 or kb|g.26006.CDS.4144 or kb|g.26006.CDS.7879 or kb|g.26006.CDS.4051 or kb|g.26006.CDS.7479 or kb|g.26006.CDS.7883 or kb|g.26006.CDS.5893 or kb|g.26006.CDS.7982 or kb|g.26006.CDS.2112 or kb|g.26006.CDS.3919 or kb|g.26006.CDS.4864 or kb|g.26006.CDS.1830 or kb|g.26006.CDS.1270 or kb|g.26006.CDS.2300 or kb|g.26006.CDS.2757 or kb|g.26006.CDS.5223 or kb|g.26006.CDS.4835 or kb|g.26006.CDS.5031 or kb|g.26006.CDS.4742 or kb|g.26006.CDS.7015 or kb|g.26006.CDS.4373 or kb|g.26006.CDS.1986 or kb|g.26006.CDS.6597 or kb|g.26006.CDS.1047 or kb|g.26006.CDS.3539 or kb|g.26006.CDS.1530 or kb|g.26006.CDS.8125 or kb|g.26006.CDS.259 or kb|g.26006.CDS.4254 or kb|g.26006.CDS.2738 or kb|g.26006.CDS.2996 or kb|g.26006.CDS.204

287. 4a-hydroxytetrahydrobiopterin hydro-lyase, EC 4.2.1.96
   4a-Hydroxytetrahydrobiopterin ⇌ H2O + Dihydrobiopterin  (cytosol_0)
   Genes: kb|g.26006.CDS.6678 or kb|g.26006.CDS.3128 or kb|g.26006.CDS.7746

288. FACOAL170(ISO), EC 6.2.1.3
   ATP + CoA + fa11 → PPi + AMP + fa11coa  (cytosol_0)
   Genes: kb|g.26006.CDS.1057 or kb|g.26006.CDS.6630 or kb|g.26006.CDS.4361 or kb|g.26006.CDS.1611 or kb|g.26006.CDS.6490 or kb|g.26006.CDS.2173 or kb|g.26006.CDS.1843 or kb|g.26006.CDS.6545 or kb|g.26006.CDS.6920 or kb|g.26006.CDS.6667 or kb|g.26006.CDS.686 or kb|g.26006.CDS.6358 or kb|g.26006.CDS.1628 or kb|g.26006.CDS.1416 or kb|g.26006.CDS.6570 or kb|g.26006.CDS.6860 or kb|g.26006.CDS.7400 or kb|g.26006.CDS.5478 or kb|g.26006.CDS.4322 or kb|g.26006.CDS.1547

289. cyclic 2,3-diphosphoglycerate synthase, EC 4.6.1.-
   ATP + DPG ⇌ ADP + Phosphate + H+ + cDPG  (cytosol_0)
   Genes: kb|g.26006.CDS.5363

290. UDPglucose:sinapate 4-O-beta-D-glucosyltransferase, EC 2.4.1.126
   UDP-glucose + Sinapate ⇌ UDP + 4-O-beta-D-Glucosyl-sinapate  (cytosol_0)
   Genes: kb|g.26006.CDS.5856

291. S-Methyl-3-phospho-1-thio-D-glycerate phosphohydrolase, EC 3.1.3.14
   H2O + S-Methyl-3-phospho-1-thio-D-glycerate ⇌ Phosphate + H+ + S-Methyl-1-thio-D-glycerate  (cytosol_0)
   Genes: kb|g.26006.CDS.4297

292. Lysolecithin 2,3-acylmutase, EC 5.4.1.1
   3-Lysolecithin ⇌ 2-Lysolecithin  (cytosol_0)
   Genes: kb|g.26006.CDS.1718 or kb|g.26006.CDS.5596 or kb|g.26006.CDS.5235

293. stearoyl-lipoteichoic acid synthesis (n=24), linked, N-acetylglucosamine substituted, EC 2.7.8.-
   24 UDP-N-acetylglucosamine + Stearoyllipoteichoic acid (n=24), linked, unsubstituted ⇌ 24 UDP + Stearoyllipoteichoic acid (n=24), linked, N-acetyl-D-glucosamine  (cytosol_0)
   Genes: kb|g.26006.CDS.2345

294. FACOAL150(ISO), EC 6.2.1.3
   ATP + CoA + fa3 → PPi + AMP + fa3coa  (cytosol_0)
   Genes: kb|g.26006.CDS.6570 or kb|g.26006.CDS.4322 or kb|g.26006.CDS.1547 or kb|g.26006.CDS.6860 or kb|g.26006.CDS.7400 or kb|g.26006.CDS.5478 or kb|g.26006.CDS.4361 or kb|g.26006.CDS.1611 or kb|g.26006.CDS.6490 or kb|g.26006.CDS.1057 or kb|g.26006.CDS.6630 or kb|g.26006.CDS.6667 or kb|g.26006.CDS.686 or kb|g.26006.CDS.6358 or kb|g.26006.CDS.1416 or kb|g.26006.CDS.1628 or kb|g.26006.CDS.2173 or kb|g.26006.CDS.1843 or kb|g.26006.CDS.6545 or kb|g.26006.CDS.6920

295. UDP-alpha-D-glucose:glycogenin alpha-D-glucosyltransferase, EC 2.4.1.186
   UDP-glucose + Glycogenin ⇌ UDP + alpha-D-Glucosylglycogenin  (cytosol_0)
   Genes: kb|g.26006.CDS.5602

296. Dihydrolipoamide:NAD+ oxidoreductase, EC 1.8.1.4
   NAD + Dihydrolipoamide ⇌ NADH + H+ + Lipoamide  (cytosol_0)
   Genes: ((kb|g.26006.CDS.7278)) or ((kb|g.26006.CDS.7278))

297. UDPgalactose D galactosyl 1 4 beta D glucosyl R beta 1 3 galactosyltransferase, EC 2.4.1.179
   UDP-galactose + D-Galactosyl-1,4-beta-D-glucosyl-R ⇌ UDP + D-Galactosyl-1,3-beta-D-galactosyl-1,4-beta-D-glucosyl-R  (cytosol_0)
   Genes: kb|g.26006.CDS.5860 or kb|g.26006.CDS.5683

298. isohexadecanoyl-lipoteichoic acid synthesis (n=24), linked, N-acetylglucosamine substituted, EC 2.7.8.-
   24 UDP-N-acetylglucosamine + Isohexadecanoyllipoteichoic acid (n=24), linked, unsubstituted ⇌ 24 UDP + Isohexadecanoyllipoteichoic acid (n=24), linked, N-acetyl-D-glucosamine  (cytosol_0)
   Genes: kb|g.26006.CDS.2345

299. 8-methyl-trans-non-2-enoyl-ACP:NAD+ oxidoreductase (A-specific), EC 1.3.1.0
   NADH + H+ + 8-methyl-trans-non-2-enoyl-ACP → NAD + 8-methyl-nonanoyl-ACP  (cytosol_0)
   Genes: kb|g.26006.CDS.6031

300. 8-methyl-nonanoyl-ACP:malonyl-[acyl-carrier-protein] C-acyltransferase (decarboxylating), EC 2.3.1.0
   Malonyl-acyl-carrierprotein- + 8-methyl-nonanoyl-ACP → CO2 + ACP + 10-methyl-3-oxo-undecanoyl-ACP  (cytosol_0)
   Genes: (kb|g.26006.CDS.2428 or kb|g.26006.CDS.1111) and (kb|g.26006.CDS.713 or kb|g.26006.CDS.1080 or kb|g.26006.CDS.646)

301. 10-methyl-3-oxo-undecanoyl-ACP:NADP+ oxidoreductase, EC 1.1.1.0
   NADPH + H+ + 10-methyl-3-oxo-undecanoyl-ACP ⇌ NADP + 10-methyl-3-hydroxy-undecanoyl-ACP  (cytosol_0)
   Genes: kb|g.26006.CDS.5566 or kb|g.26006.CDS.3184 or kb|g.26006.CDS.3857 or kb|g.26006.CDS.7196 or kb|g.26006.CDS.6887 or kb|g.26006.CDS.7429 or kb|g.26006.CDS.7004 or kb|g.26006.CDS.4741 or kb|g.26006.CDS.3050 or kb|g.26006.CDS.2721 or kb|g.26006.CDS.716

302. Undecaprenyl-diphospho-N-acetylmuramoyl-(N-acetylglucosamine)-, EC 6.3.1.2
   ATP + NH3 + Undecaprenyl-diphospho-N-acetylmuramoyl--N-acetylglucosamine-L-ala-D-glu-meso-2-6-diaminopimeloyl-D-ala-D-ala → ADP + Phosphate + H+ + Undecaprenyl-diphospho-N-acetylmuramoyl-(N-acetylglucosamine)-L-alanyl-D-glutaminyl-meso-2,6-diaminopimeloyl-D-alanyl-D-alanine  (cytosol_0)
   Genes: kb|g.26006.CDS.6771

303. adenylate kinase (Inorganic triphosphate)
   AMP + Triphosphate ⇌ ADP + PPi  (cytosol_0)
   Genes: kb|g.26006.CDS.6804 or kb|g.26006.CDS.6092

304. rxn04133
   H2O + 5-Hydroxyisourate → CO2 + H+ + Allantoin  (cytosol_0)
   Genes: unknown gene

305. hydroxycinnamoyl glucosyltransferase, EC 2.4.1.126
   UDP-glucose + H+ + 4-Coumarate ⇌ UDP + p-Coumaroyl-D-glucose  (cytosol_0)
   Genes: kb|g.26006.CDS.5856

306. myristoyl-lipoteichoic acid synthesis (n=24), linked, N-acetylglucosamine substituted, EC 2.7.8.-
   24 UDP-N-acetylglucosamine + Myristoyllipoteichoic acid (n=24), linked, unsubstituted ⇌ 24 UDP + Myristoyllipoteichoic acid (n=24), linked, N-acetyl-D-glucosamine  (cytosol_0)
   Genes: kb|g.26006.CDS.2345

307. Cobalt precorrin 2 C20 methyltransferase, EC 2.1.1.151
   S-Adenosyl-L-methionine + 2 H+ + Cobalt-precorrin 2 ⇌ S-Adenosyl-homocysteine + Cobalt-precorrin 3  (cytosol_0)
   Genes: kb|g.26006.CDS.2045

308. trans-Octodec-2-enoyl-ACP:NAD+ oxidoreductase (A-specific), EC 1.3.1.0
   NADH + H+ + trans-Octodec-2-enoyl-ACP → NAD + Octodecanoyl-ACP  (cytosol_0)
   Genes: kb|g.26006.CDS.6031

309. 2-Methylpropanoyl-CoA:oxygen 2,3-oxidoreductase, EC 1.3.99.2
   O2 + 2 Isobutyryl-CoA → 2 H2O + 2 Methacrylyl-CoA  (cytosol_0)
   Genes: kb|g.26006.CDS.6853

310. Pentanamide amidohydrolase, EC 3.5.1.50
   H2O + Valeramide ⇌ NH3 + Valerate  (cytosol_0)
   Genes: kb|g.26006.CDS.1706

311. isotetradecanoyl-lipoteichoic acid synthesis (n=24), linked, N-acetylglucosamine substituted, EC 2.7.8.-
   24 UDP-N-acetylglucosamine + Isotetradecanoyllipoteichoic acid (n=24), linked, unsubstituted ⇌ 24 UDP + Isotetradecanoyllipoteichoic acid (n=24), linked, N-acetyl-D-glucosamine  (cytosol_0)
   Genes: kb|g.26006.CDS.2345

312. fatty-acid--CoA ligase (octadecenoate)
   ATP + CoA + octadecenoate → PPi + AMP + Octadecenoyl-CoA  (cytosol_0)
   Genes: kb|g.26006.CDS.6570 or kb|g.26006.CDS.6860 or kb|g.26006.CDS.7400 or kb|g.26006.CDS.5478 or kb|g.26006.CDS.1547 or kb|g.26006.CDS.4322 or kb|g.26006.CDS.1057 or kb|g.26006.CDS.6630 or kb|g.26006.CDS.4361 or kb|g.26006.CDS.1611 or kb|g.26006.CDS.6490 or kb|g.26006.CDS.2173 or kb|g.26006.CDS.1843 or kb|g.26006.CDS.6545 or kb|g.26006.CDS.6920 or kb|g.26006.CDS.6667 or kb|g.26006.CDS.686 or kb|g.26006.CDS.6358 or kb|g.26006.CDS.1416 or kb|g.26006.CDS.1628

313. 4-(phosphonooxy)threonine:NAD oxidoreductase, EC 1.1.1.262
   NAD + 4-(Phosphonooxy)-threonine ⇌ NADH + CO2 + 3-Amino-2-oxopropyl phosphate  (cytosol_0)
   Genes: kb|g.26006.CDS.999

314. LPS heptose kinase I (LPS core synthesis)
   heptosyl-heptosyl-kdo2-lipidA + ATP → ADP + phospho-heptosyl-heptosyl-kdo2-lipidA + 4 H+  (cytosol_0)
   Genes: unknown gene

315. heptosyltransferase III (LPS core synthesis)
   ADP-L-glycero-D-manno-heptose + phospho-heptosyl-heptosyl-kdo2-lipidA → heptosyl-phospho-heptosyl-heptosyl-kdo2-lipidA + ADP  (cytosol_0)
   Genes: unknown gene

316. LPS heptose kinase II (LPS core synthesis)
   heptosyl-phospho-heptosyl-heptosyl-kdo2-lipidA + ATP → phospho-heptosyl-phospho-heptosyl-heptosyl-kdo2-lipidA + ADP + H+  (cytosol_0)
   Genes: unknown gene

317. 3-deoxy-D-manno-octulosonic acid transferase III (LPS core biosynthesis)
   CMP-KDO + phospho-heptosyl-phospho-heptosyl-heptosyl-kdo2-lipidA → H+ + CMP + kdo-phospho-heptosyl-phospho-heptosyl-heptosyl-kdo2-lipidA  (cytosol_0)
   Genes: unknown gene

318. rhamnosyltransferase I (LPS core biosynthesis)
   4 H+ + dTDP-rhamnose + kdo-phospho-heptosyl-phospho-heptosyl-heptosyl-kdo2-lipidA → inner core oligosaccharide lipid A + dTDP  (cytosol_0)
   Genes: unknown gene

319. glucosyltransferase I (LPS core synthesis)
   UDP-glucose + inner core oligosaccharide lipid A → UDP + glucosyl-inner core oligosaccharide lipid A + 4 H+  (cytosol_0)
   Genes: unknown gene

320. galactosyltransferase I (LPS core synthesis)
   glucosyl-inner core oligosaccharide lipid A + UDP-glucose → galactosyl-glucosyl-inner core oligosaccharide lipid A + UDP  (cytosol_0)
   Genes: unknown gene

321. glucosyltransferase II (LPS core synthesis)
   galactosyl-glucosyl-inner core oligosaccharide lipid A + UDP-glucose → glucosyl-galactosyl-glucosyl-inner core oligosaccharide lipid A + UDP  (cytosol_0)
   Genes: unknown gene

322. glucosyltransferase III (LPS core synthesis)
   UDP-glucose + glucosyl-galactosyl-glucosyl-inner core oligosaccharide lipid A → UDP + glucosyl-glucosyl-galactosyl-glucosyl-inner core oligosaccharide lipid A  (cytosol_0)
   Genes: unknown gene

323. heptosyltransferase IV (LPS core synthesis)
   glucosyl-glucosyl-galactosyl-glucosyl-inner core oligosaccharide lipid A + ADP-L-glycero-D-manno-heptose → core oligosaccharide lipid A + ADP  (cytosol_0)
   Genes: unknown gene

324. O3 acetyl L serine thiosulfate 2 amino 2 carboxyethyltransferase reducing L cysteine forming, EC 2.5.1.47, 2.5.1.49
   H2S2O3 + O-Acetyl-L-serine + trdrd → Acetate + H+ + Sulfite + L-Cysteine + trdox  (cytosol_0)
   Genes: kb|g.26006.CDS.5426 or kb|g.26006.CDS.3502

325. peptide-methionine:thioredoxin-disulfide S-oxidoreductase, EC 1.8.4.12
   H2O + trdox + Peptide-L-methionine ⇌ trdrd + Peptide-L-methionine (R)-S-oxide  (cytosol_0)
   Genes: kb|g.26006.CDS.7405

326. AMP sulfite thioredoxin disulfide oxidoreductaseadenosine 5 phosphosulfate forming, EC 1.8.4.10
   APS + trdrd → AMP + H+ + Sulfite + trdox  (cytosol_0)
   Genes: (kb|g.26006.CDS.1963) and (kb|g.26006.CDS.1963)

327. hydrogen peroxide reductase (thioredoxin), EC 1.11.1.-
   H2O2 + trdrd → 2 H2O + trdox  (cytosol_0)
   Genes: kb|g.26006.CDS.6029 or kb|g.26006.CDS.4231 or kb|g.26006.CDS.2671

328. biotin-carboxyl-carrier-protein:carbon-dioxide ligase (ADP-forming), EC 6.3.4.14
   ATP + H2CO3 + Holo-[carboxylase] ⇌ ADP + Phosphate + H+ + Carboxybiotin-carboxyl-carrier protein  (cytosol_0)
   Genes: (kb|g.26006.CDS.631) and (kb|g.26006.CDS.631) and (kb|g.26006.CDS.1738) and (kb|g.26006.CDS.4583)

329. Acetyl-CoA:carbon-dioxide ligase (ADP-forming), EC 6.4.1.2
   Acetyl-CoA + Carboxybiotin-carboxyl-carrier protein → Malonyl-CoA + Holo-[carboxylase]  (cytosol_0)
   Genes: (kb|g.26006.CDS.1853) and (kb|g.26006.CDS.6213)

330. NADH dehydrogenase (menaquinone-8 & 0 protons), EC 1.6.5.3
   NADH + H+ + Menaquinone 8 → NAD + Menaquinol 8  (cytosol_0)
   Genes: kb|g.26006.CDS.1068 or kb|g.26006.CDS.2522 or kb|g.26006.CDS.6663

331. fumarate reductase, EC 1.3.99.1
   Fumarate + Menaquinol 8 ⇌ Succinate + Menaquinone 8  (cytosol_0)
   Genes: ((kb|g.26006.CDS.637)) or ((kb|g.26006.CDS.637) and (kb|g.26006.CDS.4936))

332. fumarate reductase, EC 1.3.99.1
   Fumarate + 2-Demethylmenaquinol 8 ⇌ Succinate + 2-Demethylmenaquinone 8  (cytosol_0)
   Genes: ((kb|g.26006.CDS.637)) or ((kb|g.26006.CDS.637) and (kb|g.26006.CDS.4936))

333. quinone reductase, EC 1.6.5.2, 1.6.5.3
   NADH + H+ + 2-Demethylmenaquinone 8 → NAD + 2-Demethylmenaquinol 8  (cytosol_0)
   Genes: kb|g.26006.CDS.6663 or kb|g.26006.CDS.2522 or kb|g.26006.CDS.1068

334. quinone reductase, EC 1.6.5.2, 1.6.99.6
   NADPH + H+ + 2-Demethylmenaquinone 8 → NADP + 2-Demethylmenaquinol 8  (cytosol_0)
   Genes: (kb|g.26006.CDS.4071) and (kb|g.26006.CDS.1754 or kb|g.26006.CDS.3877) and (kb|g.26006.CDS.3331) and (kb|g.26006.CDS.1964) and (kb|g.26006.CDS.3395)

335. S-adenosylmethione:2-demethylmenaquinone methyltransferase
   S-Adenosyl-L-methionine + 2-Demethylmenaquinone 8 → S-Adenosyl-homocysteine + H+ + Menaquinone 8  (cytosol_0)
   Genes: kb|g.26006.CDS.2579

336. dihydroorotic acid (menaquinone-8), EC 1.3.3.1
   S-Dihydroorotate + Menaquinone 8 → Orotate + Menaquinol 8  (cytosol_0)
   Genes: kb|g.26006.CDS.7200

337. NADPH Quinone Reductase (Menaquinone-8), EC 1.6.99.6
   NADPH + H+ + Menaquinone 8 → NADP + Menaquinol 8  (cytosol_0)
   Genes: (kb|g.26006.CDS.1754 or kb|g.26006.CDS.3877) and (kb|g.26006.CDS.1964) and (kb|g.26006.CDS.3331) and (kb|g.26006.CDS.3395) and (kb|g.26006.CDS.4071)

338. Glycolate oxidase
   Glycolate + Menaquinone 8 → Glyoxalate + Menaquinol 8  (cytosol_0)
   Genes: (kb|g.26006.CDS.5547) and (kb|g.26006.CDS.990) and (kb|g.26006.CDS.796)

339. Glycolate oxidase
   Glycolate + 2-Demethylmenaquinone 8 → Glyoxalate + 2-Demethylmenaquinol 8  (cytosol_0)
   Genes: (kb|g.26006.CDS.5547) and (kb|g.26006.CDS.990) and (kb|g.26006.CDS.796)

340. glycogen synthase (ADPGlc), EC 2.4.1.21
   ADPglucose + glycogen(n-1) ⇌ ADP + Glycogen  (cytosol_0)
   Genes: kb|g.26006.CDS.1656 or kb|g.26006.CDS.3362

341. 1 4 alpha glucan branching enzyme
   Phosphate + Glycogen ⇌ Glucose-1-phosphate + glycogen(n-1)  (cytosol_0)
   Genes: kb|g.26006.CDS.1871